One subsystem of Achromobacter xylosoxidans GCA_010815595.1 (cristalzucsd/Achromobacter_xylosoxidans), a genome-scale metabolic model of Achromobacter xylosoxidans: 27 reactions and 21 genes.
The model file names no subsystems; reactions are grouped by the subsystem or pathway that their identifiers have in BiGG, VMH, KEGG or MetaCyc, so a group may be only a fragment of its pathway.

1. Dihydroorotase, EC 3.5.2.3
   (S)-Dihydroorotate + H2O <=> H+ + N-Carbamoyl-L-aspartate  (cytoplasm)
   Genes: G_NEV05448__46__1

2. Orotidine-5'-phosphate decarboxylase, EC 4.1.1.23
   H+ + Orotidine 5'-phosphate => UMP + CO2  (cytoplasm)
   Genes: G_NEV06229__46__1

3. Orotate phosphoribosyltransferase, EC 2.4.2.10
   Orotidine 5'-phosphate + Diphosphate <=> 5-Phospho-alpha-D-ribose 1-diphosphate + Orotate  (cytoplasm)
   Genes: G_NEV07569__46__1

4. Glutamine phosphoribosyldiphosphate amidotransferase, EC 2.4.2.14
   L-Glutamine + H2O + 5-Phospho-alpha-D-ribose 1-diphosphate => Diphosphate + L-Glutamate + 5-Phospho-beta-D-ribosylamine  (cytoplasm)
   Genes: G_NEV05855__46__1 or G_NEV05855__46__1

5. Phosphoribosylglycinamide synthase, EC 6.3.4.13
   ATP + Glycine + 5-Phospho-beta-D-ribosylamine <=> H+ + ADP + Phosphate + N1-(5-Phospho-D-ribosyl)glycinamide  (cytoplasm)
   Genes: G_NEV07550__46__1

6. Phosphoribosylglycinamide formyltransferase, EC 2.1.2.2
   10-Formyltetrahydrofolate + N1-(5-Phospho-D-ribosyl)glycinamide <=> H+ + 5,6,7,8-Tetrahydrofolate + N2-Formyl-N1-(5-phospho-D-ribosyl)glycinamide  (cytoplasm)
   Genes: G_NEV03972__46__1

7. Phosphoribosylformylglycinamidine synthase, EC 6.3.5.3
   ATP + L-Glutamine + H2O + N2-Formyl-N1-(5-phospho-D-ribosyl)glycinamide => 2-(Formamido)-N1-(5-phospho-D-ribosyl)acetamidine + H+ + ADP + Phosphate + L-Glutamate  (cytoplasm)
   Genes: G_NEV05347__46__1 or G_NEV05347__46__1

8. Phosphoribosylaminoimidazole synthase, EC 6.3.3.1
   2-(Formamido)-N1-(5-phospho-D-ribosyl)acetamidine + ATP => 2 H+ + ADP + 5-amino-1-(5-phospho-D-ribosyl)imidazole + Phosphate  (cytoplasm)
   Genes: G_NEV07221__46__1

9. Phosphoribosylaminoimidazole carboxylase, EC 6.3.4.18
   5-amino-1-(5-phospho-D-ribosyl)imidazole + ATP + Bicarbonate => H+ + ADP + Phosphate + 5-phosphoribosyl-5-carboxyaminoimidazole  (cytoplasm)
   Genes: G_NEV06391__46__1

10. Phosphoribosylaminoimidazole carboxylase (mutase rxn), EC 5.4.99.18
   5-amino-1-(5-phospho-D-ribosyl)imidazole-4-carboxylate <=> 5-phosphoribosyl-5-carboxyaminoimidazole  (cytoplasm)
   Genes: G_NEV06392__46__1

11. Phosphoribosylaminoimidazolecarboxamide formyltransferase, EC 2.1.2.3
   10-Formyltetrahydrofolate + 5-Amino-1-(5-Phospho-D-ribosyl)imidazole-4-carboxamide <=> 5,6,7,8-Tetrahydrofolate + 5-Formamido-1-(5-phospho-D-ribosyl)imidazole-4-carboxamide  (cytoplasm)
   Genes: G_NEV04922__46__1

12. IMP cyclohydrolase, EC 2.1.2.3, 3.5.4.10
   IMP + H2O <=> 5-Formamido-1-(5-phospho-D-ribosyl)imidazole-4-carboxamide  (cytoplasm)
   Genes: G_NEV04922__46__1

13. GAR transformylase-T, EC 2.1.2.-
   ATP + Formate + N1-(5-Phospho-D-ribosyl)glycinamide => H+ + ADP + Phosphate + N2-Formyl-N1-(5-phospho-D-ribosyl)glycinamide  (cytoplasm)
   Genes: G_NEV04792__46__1

14. Dihydoorotic acid dehydrogenase (quinone8)
   (S)-Dihydroorotate + Ubiquinone-8 => Ubiquinol-8 + Orotate  (cytoplasm)
   Genes: G_NEV04951__46__1

15. CTP synthase (glutamine), EC 6.3.4.2
   ATP + UTP + L-Glutamine + H2O => 2 H+ + CTP + ADP + Phosphate + L-Glutamate  (cytoplasm)
   Genes: G_NEV06287__46__1

16. Aspartate carbamoyltransferase, EC 2.1.3.2
   L-Aspartate + Carbamoyl phosphate => H+ + Phosphate + N-Carbamoyl-L-aspartate  (cytoplasm)
   Genes: G_NEV06453__46__1

17. Phosphoribosylaminoimidazolesuccinocarboxamide synthase, EC 6.3.2.6
   L-Aspartate + 5-amino-1-(5-phospho-D-ribosyl)imidazole-4-carboxylate + ATP => H+ + ADP + Phosphate + (S)-2-[5-Amino-1-(5-phospho-D-ribosyl)imidazole-4-carboxamido]succinate  (cytoplasm)
   Genes: G_NEV06394__46__1

18. Adenylosuccinate lyase, EC 4.3.2.2
   (S)-2-[5-Amino-1-(5-phospho-D-ribosyl)imidazole-4-carboxamido]succinate <=> 5-Amino-1-(5-Phospho-D-ribosyl)imidazole-4-carboxamide + Fumarate  (cytoplasm)
   Genes: G_NEV08294__46__1

19. Adenylsuccinate lyase, EC 4.3.2.2
   N6-(1,2-Dicarboxyethyl)-AMP <=> Fumarate + AMP  (cytoplasm)
   Genes: G_NEV08294__46__1

20. Fumarate dependent DHORD, EC 1.3.98.1
   (S)-Dihydroorotate + Fumarate => Orotate + Succinate  (cytoplasm)

21. Purine Nucleoside Phorphoramidase
   GMP-N-?-(N-?-acetyl lysine methyl ester) 5'-phosphoramidate + H2O => N-?-acetyl lysine methyl ester + GMP  (cytoplasm)
   Genes: G_NEV05682__46__1

22. GMP reductase, EC 1.7.1.7
   2 H+ + GMP + NADPH => IMP + Ammonium + NADP+  (cytoplasm)
   Genes: G_NEV05156__46__1

23. IMP dehydrogenase, EC 1.1.1.205
   IMP + NAD+ + H2O => H+ + Xanthosine 5'-phosphate + NADH  (cytoplasm)
   Genes: G_NEV05156__46__1

24. GMP synthase, EC 6.3.5.2
   ATP + L-Glutamine + Xanthosine 5'-phosphate + H2O => 2 H+ + Diphosphate + L-Glutamate + GMP + AMP  (cytoplasm)
   Genes: G_NEV05155__46__1

25. GMP synthase, EC 6.3.5.2
   Ammonium + ATP + Xanthosine 5'-phosphate => 2 H+ + Diphosphate + GMP + AMP  (cytoplasm)
   Genes: G_NEV05155__46__1

26. Adenylosuccinate synthase, EC 6.3.4.4
   L-Aspartate + IMP + GTP => 2 H+ + Phosphate + GDP + N6-(1,2-Dicarboxyethyl)-AMP  (cytoplasm)
   Genes: G_NEV03902__46__1

27. Dihydroorotic acid (menaquinone-8)
   (S)-Dihydroorotate + Menaquinone 8 => Menaquinol 8 + Orotate  (cytoplasm)

Subsystem: Purine and Pyrimidine Biosynthesis